One subsystem of The Consensus Genome-Scale Metabolic Model of Yeast (hongzhonglu/digital_cell_course), a genome-scale metabolic model of Saccharomyces cerevisiae S288C: 26 reactions and 25 genes.

1. alcohol acyltransferase (hexanoyl-CoA), EC 2.3.1.84
   ethanol + hexanoyl-CoA <=> CoA + ethyl hexanoate  (mitochondrion)
   Genes: EHT1 [YBR177C] or EEB1 [YPL095C]
   Note: added for FA ester pathways (PR #190)

2. alcohol acyltransferase (octanoyl-CoA), EC 2.3.1.84
   ethanol + octanoyl-CoA <=> CoA + ethyl octanoate  (mitochondrion)
   Genes: EHT1 [YBR177C] or EEB1 [YPL095C]
   Note: added for FA ester pathways (PR #190)

3. alcohol acyltransferase (butyryl-CoA), EC 2.3.1.84
   ethanol + butanoyl-CoA <=> CoA + ethyl butanoate  (mitochondrion)
   Genes: EHT1 [YBR177C] or EEB1 [YPL095C]
   Note: added for FA ester pathways (PR #190)

4. alcohol acetyltransferase (hexanol), EC 2.3.1.84
   acetyl-CoA + hexanol <=> CoA + hexyl acetate  (mitochondrion)
   Genes: ATF2 [YGR177C] or ATF1 [YOR377W] or EAT1 [YGR015C]
   Note: added for FA ester pathways (PR #190)

5. alcohol acyltransferase (decanoyl-CoA), EC 2.3.1.84
   ethanol + decanoyl-CoA <=> CoA + ethyl decanoate  (mitochondrion)
   Genes: EHT1 [YBR177C] or EEB1 [YPL095C]
   Note: added for FA ester pathways (PR #190)

6. mitochondrial ethanol O-acetyltransferase, EC 2.3.1.268
   acetyl-CoA + ethanol => CoA + ethyl acetate  (mitochondrion)
   Genes: EAT1 [YGR015C]
   Note: added for FA ester pathways (PR #190)

7. pyruvate decarboxylase (aldedyde-forming), EC 4.1.1.1
   2-oxobutanoate + H+ => CO2 + propanal  (cytoplasm)
   Genes: PDC6 [YGR087C] or PDC1 [YLR044C] or PDC5 [YLR134W]
   Note: added for FA ester pathways (PR #190)

8. aldehyde dehydrogenase (1-propanol, NAD), EC 1.1.1.-, 1.1.1.1, 1.1.1.284
   H+ + NADH + propanal => NAD + propanol  (cytoplasm)
   Genes: ADH5 [YBR145W] or SFA1 [YDL168W] or ADH1 [YOL086C]
   Note: added for FA ester pathways (PR #190)

9. alcohol acetyltransferase (propanol), EC 2.3.1.84
   acetyl-CoA + propanol => CoA + propyl acetate  (cytoplasm)
   Genes: ATF2 [YGR177C] or ATF1 [YOR377W] or EAT1 [YGR015C]
   Note: added for FA ester pathways (PR #190)

10. aldehyde dehydrogenase (1-propanol, NADP), EC 1.1.1.-, 1.1.1.2
   H+ + NADPH + propanal => NADP(+) + propanol  (cytoplasm)
   Genes: ADH7 [YCR105W] or YPR1 [YDR368W] or ADH6 [YMR318C]
   Note: added for FA ester pathways (PR #190)

11. aldehyde dehydrogenase, EC 1.2.1.5
   H2O + NAD + propanal <=> H+ + NADH + propionate  (cytoplasm)
   Genes: ALD2 [YMR170C] or ALD3 [YMR169C] or ALD4 [YOR374W]
   Note: added for FA ester pathways (PR #190)

12. aldehyde dehydrogenase (1-propanol, NAD), EC 1.1.1.1
   H+ + NADH + propanal => NAD + propanol  (mitochondrion)
   Genes: ADH4 [YGL256W] or ADH3 [YMR083W]
   Note: added for FA ester pathways (PR #190)

13. 2-oxo acid decarboxylase, EC 4.1.1.1
   4-methylthio-2-oxobutanoate + H+ <=> CO2 + methional  (cytoplasm)
   Genes: ARO9 [YHR137W]
   Note: added for FA ester pathways (PR #190)

14. aldehyde dehydrogenase (methionol, NAD), EC 1.1.1.-, 1.1.1.1, 1.1.1.284
   H+ + NADH + methional => NAD + methionol  (cytoplasm)
   Genes: ADH5 [YBR145W] or SFA1 [YDL168W] or ADH1 [YOL086C]
   Note: added for FA ester pathways (PR #190)

15. alcohol acetyltransferase (methionol), EC 2.3.1.84
   acetyl-CoA + methionol => CoA + methionyl acetate  (cytoplasm)
   Genes: ATF2 [YGR177C] or ATF1 [YOR377W] or EAT1 [YGR015C]
   Note: added for FA ester pathways (PR #190)

16. aldehyde dehydrogenase (methionol, NADP), EC 1.1.1.-, 1.1.1.2
   H+ + NADPH + methional => NADP(+) + methionol  (cytoplasm)
   Genes: ADH7 [YCR105W] or YPR1 [YDR368W] or ADH6 [YMR318C]
   Note: added for FA ester pathways (PR #190)

17. aldehyde dehydrogenase (methionol, NAD), EC 1.1.1.1
   H+ + NADH + methional => NAD + methionol  (mitochondrion)
   Genes: ADH4 [YGL256W] or ADH3 [YMR083W]
   Note: added for FA ester pathways (PR #190)

18. pyruvate decarboxylase (hydroxy-phenyl), EC 4.1.1.1
   3-(4-hydroxyphenyl)pyruvate + H+ => CO2 + (4-hydroxyphenyl)acetaldehyde  (cytoplasm)
   Genes: PDC6 [YGR087C] or PDC1 [YLR044C] or PDC5 [YLR134W]
   Note: added for FA ester pathways (PR #190)

19. aldehyde dehydrogenase (tyrosol, NAD), EC 1.1.1.-, 1.1.1.1, 1.1.1.284
   H+ + NADH + (4-hydroxyphenyl)acetaldehyde => NAD + tyrosol  (cytoplasm)
   Genes: ADH5 [YBR145W] or SFA1 [YDL168W] or ADH1 [YOL086C]
   Note: added for FA ester pathways (PR #190)

20. alcohol acetyltransferase (tyrosol), EC 2.3.1.84
   acetyl-CoA + tyrosol => CoA + tyrosyl acetate  (cytoplasm)
   Genes: ATF2 [YGR177C] or ATF1 [YOR377W] or EAT1 [YGR015C]
   Note: added for FA ester pathways (PR #190)

21. aldehyde dehydrogenase (tyrosol, NADP), EC 1.1.1.-, 1.1.1.2
   H+ + NADPH + (4-hydroxyphenyl)acetaldehyde => NADP(+) + tyrosol  (cytoplasm)
   Genes: ADH7 [YCR105W] or YPR1 [YDR368W] or ADH6 [YMR318C]
   Note: added for FA ester pathways (PR #190)

22. aldehyde dehydrogenase (tyrosol, NAD), EC 1.1.1.1
   H+ + NADH + (4-hydroxyphenyl)acetaldehyde => NAD + tyrosol  (mitochondrion)
   Genes: ADH4 [YGL256W] or ADH3 [YMR083W]
   Note: added for FA ester pathways (PR #190)

23. short-chain-fatty-acid-CoA ligase (propionate), EC 6.2.1.3
   ATP + CoA + propionate <=> AMP + diphosphate + propionyl-CoA  (peroxisome)
   Genes: FAA1 [YOR317W] or FAA2 [YER015W] or FAA3 [YIL009W] or FAA4 [YMR246W]
   Note: added for FA ester pathways (PR #190)

24. alcohol acyltransferase (propionyl-CoA), EC 2.3.1.84
   ethanol + propionyl-CoA <=> CoA + ethyl propionate  (mitochondrion)
   Genes: EHT1 [YBR177C] or EEB1 [YPL095C]
   Note: added for FA ester pathways (PR #190)

25. isobutyraldehyde dehydrogenase, c, EC 1.2.1.3
   H2O + isobutyraldehyde + NAD <=> 2 H+ + NADH + isobutyrate  (cytoplasm)
   Genes: ALD4 [YOR374W] or ALD6 [YPL061W]
   Note: Volatile esters and polyphosphate curation (PR #337)

26. 2-methylbutanal dehydrogenase, c, EC 1.2.1.3
   2-methylbutanal + H2O + NAD <=> 2 H+ + NADH + 2-methylbutyrate  (cytoplasm)
   Genes: ALD4 [YOR374W] or ALD6 [YPL061W]
   Note: Volatile esters and polyphosphate curation (PR #337)

Genes: EHT1, EEB1, ATF2, ATF1, EAT1, PDC6, PDC1, PDC5, ADH5, SFA1, ADH1, ADH4, ADH3, ADH7, YPR1, ADH6, ARO9, ALD2, ALD3, ALD4, FAA1, FAA2, FAA3, FAA4, ALD6

Subsystem: Fatty acid ester pathway